One subsystem of Escherichia coli K12 SEED model (migp11/consistency-analysis), a genome-scale metabolic model of Escherichia coli K-12: 6 reactions and 8 genes.

1. L-Arginine carboxy-lyase, EC 4.1.1.19
   L-Arginine + H+ => CO2 + Agmatine  (cytosol)
   Genes: (peg.2889) or (peg.4029)

2. Agmatine amidinohydrolase, EC 3.5.3.11
   H2O + Agmatine <=> Urea + Putrescine  (cytosol)
   Genes: peg.2888

3. S-Adenosylmethioninamine:putrescine 3-aminopropyltransferase, EC 2.5.1.16
   Putrescine + S-Adenosylmethioninamine <=> H+ + 5-Methylthioadenosine + Spermidine  (cytosol)
   Genes: peg.121

4. Methylthioadenosine methylthioribohydrolase, EC 3.2.2.9
   H2O + 5-Methylthioadenosine <=> Adenine + 5-Methylthio-D-ribose  (cytosol)
   Genes: peg.160

5. S-Adenosyl-L-methionine carboxy-lyase, EC 4.1.1.50
   S-Adenosyl-L-methionine + H+ => CO2 + S-Adenosylmethioninamine  (cytosol)
   Genes: peg.120

6. L-Ornithine carboxy-lyase, EC 4.1.1.17
   Ornithine + H+ => CO2 + Putrescine  (cytosol)
   Genes: (peg.2916) or (peg.683)

Genes: peg.2889, peg.4029, peg.121, peg.120, peg.2916, peg.683, peg.160, peg.2888

Subsystem: Polyamine Metabolism